322505.0 (lanl/friendlyNets): Transport
Organism: Sharpea azabuensis
95 reactions and 87 genes.
The model file names no subsystems; reactions are grouped by the subsystem or pathway that their identifiers have in BiGG, VMH, KEGG or MetaCyc, so a group may be only a fragment of its pathway.

reaction | equation | compartment | EC | gene rule | PMID
rxn05614_c0: L-methionine R-oxide transport via ABC system | L-methionine R-oxide [extracellular space] + H2O [cytosol] + ATP [cytosol] -> L-methionine R-oxide [cytosol] + ADP [cytosol] + Phosphate [cytosol] + H+ [cytosol] | several | - | SFE19060.1 and SFE22435.1 | -
rxn10344_c0: Lead (Pb+2) ABC transporter | Pb [cytosol] + H2O [cytosol] + ATP [cytosol] -> Pb [extracellular space] + ADP [cytosol] + Phosphate [cytosol] + H+ [cytosol] | several | - | SFE33773.1 or SFE10575.1 or SFD52302.1 | -
rxn05542_c0: oligopeptide-transporting ATPase | L-alanylglycine [extracellular space] + H2O [cytosol] + ATP [cytosol] -> L-alanylglycine [cytosol] + ADP [cytosol] + Phosphate [cytosol] + H+ [cytosol] | several | 3.6.3.23, 3.A.1.5.- | SFE53674.1 or SFE07305.1 | -
rxn05545_c0: Dipeptide transport via ABC system (ala-thr) | ala-L-Thr-L [extracellular space] + H2O [cytosol] + ATP [cytosol] -> ala-L-Thr-L [cytosol] + ADP [cytosol] + Phosphate [cytosol] + H+ [cytosol] | several | 3.A.1.5.- | SFE53674.1 or SFE07305.1 | -
rxn05541_c0: Dipeptide transport via ABC system (ala-glu) | ala-L-glu-L [extracellular space] + H2O [cytosol] + ATP [cytosol] -> ala-L-glu-L [cytosol] + ADP [cytosol] + Phosphate [cytosol] + H+ [cytosol] | several | 3.A.1.5.- | SFE53674.1 or SFE07305.1 | -
rxn05647_c0: salicin transport via PEP:Pyr PTS | Salicin [extracellular space] + Phosphoenolpyruvate [cytosol] <-> Salicin-6P [cytosol] + Pyruvate [cytosol] | several | - | SFE02419.1 | -
rxn05569_c0: D-glucosamine transport via PEP:Pyr PTS | GLUM [extracellular space] + Phosphoenolpyruvate [cytosol] <-> D-Glucosamine phosphate [cytosol] + Pyruvate [cytosol] | several | - | SFE02419.1 | -
rxn05560_c0: D-fructose transport via PEP:Pyr PTS | D-Fructose [extracellular space] + Phosphoenolpyruvate [cytosol] <-> D-fructose-1-phosphate [cytosol] + Pyruvate [cytosol] | several | - | SFD75782.1 or SFD75782.1 or SFE02419.1 or SFD75782.1 | -
rxn05617_c0: mannitol transport via PEP:Pyr PTS | D-Mannitol [extracellular space] + Phosphoenolpyruvate [cytosol] <-> D-mannitol-1-phosphate [cytosol] + Pyruvate [cytosol] | several | - | SFE02419.1 | -
rxn05607_c0: maltose transport via PEP:Pyr PTS | Maltose [extracellular space] + Phosphoenolpyruvate [cytosol] <-> maltose-6-phosphate [cytosol] + Pyruvate [cytosol] | several | - | SFD99637.1 or SFE10775.1 or SFD99637.1 or SFE02419.1 or SFE10775.1 or SFD99637.1 | -
rxn05655_c0: sucrose transport via PEP:Pyr PTS | Sucrose [extracellular space] + Phosphoenolpyruvate [cytosol] <-> 6-Phosphosucrose [cytosol] + Pyruvate [cytosol] | several | - | SFD89214.1 or SFE02419.1 or SFD89214.1 or SFD89214.1 | -
rxn05567_c0: Galactitol transport via PEP:Pyr PTS | Dulcose [extracellular space] + Phosphoenolpyruvate [cytosol] <-> Galactitol 1-phosphate [cytosol] + Pyruvate [cytosol] | several | - | SFE02419.1 | -
rxn05485_c0: N-Acetyl-D-glucosamine transport via PEP:Pyr PTS | N-Acetyl-D-glucosamine [extracellular space] + Phosphoenolpyruvate [cytosol] <-> Pyruvate [cytosol] + N-Acetyl-D-glucosamine 6-phosphate [cytosol] | several | - | SFE02419.1 | -
rxn05501_c0: arbutin transport via PEP:Pyr PTS | Ursin [extracellular space] + Phosphoenolpyruvate [cytosol] <-> Arbutin-6P [cytosol] + Pyruvate [cytosol] | several | - | SFE02419.1 | -
rxn10865_c0: Lactose transport via PEP:Pyr PTS | LACT [extracellular space] + Phosphoenolpyruvate [cytosol] <-> Lactose-6-phosphate [cytosol] + Pyruvate [cytosol] | several | - | SFE32298.1 or SFE32298.1 or SFE32360.1 | -
rxn08535_c0: Fructose transport via PEP:Pyr PTS (f6p generating) (periplasm) | Phosphoenolpyruvate [cytosol] + D-Fructose [extracellular space] <-> Pyruvate [cytosol] + D-fructose-6-phosphate [cytosol] | several | - | SFE00229.1 or SFE00168.1 or SFE00196.1 or SFE00272.1 | -
rxn09242_c0: D-sorbitol transport via PEP:Pyr PTS (periplasm) | Sorbitol [extracellular space] + Phosphoenolpyruvate [cytosol] <-> Sorbitol 6-phosphate [cytosol] + Pyruvate [cytosol] | several | - | SFE02419.1 | -
rxn05610_c0: D-mannose transport via PEP:Pyr PTS | D-Mannose [extracellular space] + Phosphoenolpyruvate [cytosol] <-> D-mannose-6-phosphate [cytosol] + Pyruvate [cytosol] | several | - | SFE23674.1 or SFD62463.1 or SFE02419.1 or SFE00229.1 or SFE00168.1 or SFD62522.1 or SFE23617.1 or SFE00196.1 or SFE23674.1 or SFE23645.1 or SFD62488.1 or SFE00272.1 | -
rxn05226_c0: D-glucose transport via PEP:Pyr PTS | D-Glucose [extracellular space] + Phosphoenolpyruvate [cytosol] <-> Pyruvate [cytosol] + D-glucose-6-phosphate [cytosol] | several | - | SFE51291.1 or SFD50096.1 or SFD89186.1 or SFD99637.1 or SFE02419.1 or SFE10775.1 or SFD99637.1 or SFE10775.1 or SFD99637.1 | -
rxn02005_c0: trehalose transport via PEP:Pyr PTS | TRHL [extracellular space] + Phosphoenolpyruvate [cytosol] <-> Pyruvate [cytosol] + Trehalose 6-phosphate [cytosol] | several | - | SFE02419.1 or SFE44989.1 or SFE44989.1 | -
rxn05518_c0: cellobiose transport via PEP:Pyr PTS | CELB [extracellular space] + Phosphoenolpyruvate [cytosol] <-> Pyruvate [cytosol] + cellobiose 6-phoshate [cytosol] | several | - | SFD71842.1 or SFD96196.1 or SFD44746.1 or SFE23433.1 or SFD42394.1 or SFD65614.1 or SFD96219.1 or SFD84541.1 or SFD87502.1 or SFD55713.1 or SFD96459.1 or SFE45544.1 or SFD74036.1 or SFD96167.1 or SFD96124.1 | -
rxn05516_c0: Cadmium-translocating P-type ATPase | Cd2+ [cytosol] + H2O [cytosol] + ATP [cytosol] -> Cd2+ [extracellular space] + ADP [cytosol] + Phosphate [cytosol] + H+ [cytosol] | several | 3.6.3.3, 3.6.3.46, 3.A.3.-.- | SFE33773.1 or SFE10575.1 or SFD52302.1 | -
rxn05319_c0: H2Ot5 | H2O [cytosol] -> H2O [extracellular space] | several | - | SFD84011.1 | -
rxn05298_c0: Na+/glutamate symport | L-Glutamate [extracellular space] + Na+ [extracellular space] <-> Na+ [cytosol] + L-Glutamate [cytosol] | several | - | SFE47660.1 or SFD43777.1 | -
rxn05297_c0: GLUt2 | L-Glutamate [extracellular space] + H+ [extracellular space] <-> L-Glutamate [cytosol] + H+ [cytosol] | several | - | SFD43777.1 or SFE47660.1 | -
rxn05514_c0: calcium transport in/out via proton antiporter | Ca2+ [cytosol] + H+ [extracellular space] <-> Ca2+ [extracellular space] + H+ [cytosol] | several | 2.A.19.-.- | SFD75860.1 | -
rxn05161_c0: nonpolar-amino-acid-transporting ATPase | L-Leucine [extracellular space] + H2O [cytosol] + ATP [cytosol] -> L-Leucine [cytosol] + ADP [cytosol] + Phosphate [cytosol] + H+ [cytosol] | several | 3.6.3.22 | SFE05517.1 or SFE05487.1 or SFE05422.1 or SFE05466.1 or SFE05444.1 | -
rxn05243_c0: Branched chain amino acid:H+ symporter (Leucine) | H+ [extracellular space] + L-Leucine [extracellular space] <-> H+ [cytosol] + L-Leucine [cytosol] | several | - | SFD81773.1 | -
rxn05539_c0: oligopeptide-transporting ATPase | Cys-Gly [extracellular space] + H2O [cytosol] + ATP [cytosol] -> Cys-Gly [cytosol] + ADP [cytosol] + Phosphate [cytosol] + H+ [cytosol] | several | 3.6.3.23, 3.A.1.5.- | SFE53674.1 or SFE07305.1 | -
rxn05466_c0: Ammonia transport via diffusion | NH3 [extracellular space] <-> NH3 [cytosol] | several | - | SFE54006.1 | -
rxn05535_c0: oligopeptide-transporting ATPase | Gly-Met [extracellular space] + H2O [cytosol] + ATP [cytosol] -> Gly-Met [cytosol] + ADP [cytosol] + Phosphate [cytosol] + H+ [cytosol] | several | 3.6.3.23, 3.A.1.5.- | SFE53674.1 or SFE07305.1 | -
rxn05145_c0: phosphate-transporting ATPase | Phosphate [extracellular space] + H2O [cytosol] + ATP [cytosol] -> ADP [cytosol] + 2 Phosphate [cytosol] + H+ [cytosol] | several | 3.6.3.27, 3.A.1.7.-, 7.3.2.1 | SFD98227.1 or SFD98190.1 or SFD98159.1 or SFD98257.1 or SFE05560.1 or SFD51393.1 | -
rxn05219_c0: nonpolar-amino-acid-transporting ATPase | L-Methionine [extracellular space] + H2O [cytosol] + ATP [cytosol] -> ADP [cytosol] + Phosphate [cytosol] + L-Methionine [cytosol] + H+ [cytosol] | several | 3.6.3.22 | SFE19020.1 or (SFE19060.1 and SFE22435.1) | -
rxn05150_c0: zinc transport via ABC system | Zn2+ [extracellular space] + H2O [cytosol] + ATP [cytosol] -> Zn2+ [cytosol] + ADP [cytosol] + Phosphate [cytosol] + H+ [cytosol] | several | 3.A.1.15.-, 7.2.2.s | SFD80426.1 or SFD80481.1 or SFD80453.1 | -
rxn05533_c0: oligopeptide-transporting ATPase | ala-L-asp-L [extracellular space] + H2O [cytosol] + ATP [cytosol] -> ala-L-asp-L [cytosol] + ADP [cytosol] + Phosphate [cytosol] + H+ [cytosol] | several | 3.6.3.23, 3.A.1.5.- | SFE53674.1 or SFE07305.1 | -
rxn05244_c0: Branched chain amino acid:H+ symporter (Isoleucine) | L-Isoleucine [extracellular space] + H+ [extracellular space] <-> H+ [cytosol] + L-Isoleucine [cytosol] | several | - | SFD81773.1 | -
rxn05612_c0: melibiose transport in via symport | Melibiose [extracellular space] + H+ [extracellular space] <-> Melibiose [cytosol] + H+ [cytosol] | several | - | SFD77542.1 | -
rxn12850_c0: Gly-Phe ABC transporters | Gly-Phe [extracellular space] + H2O [cytosol] + ATP [cytosol] -> ADP [cytosol] + Phosphate [cytosol] + H+ [cytosol] + Gly-Phe [cytosol] | several | 3.A.1.5.- | SFE53674.1 or SFE07305.1 | -
rxn05175_c0: spermidine transport via ABC system | Spermidine [extracellular space] + H2O [cytosol] + ATP [cytosol] -> Spermidine [cytosol] + ADP [cytosol] + Phosphate [cytosol] + H+ [cytosol] | several | 3.6.3.31 | SFE48953.1 or SFE13676.1 or SFE13642.1 or SFE13710.1 | -
rxn05183_c0: D-methionine transport via ABC system | D-Methionine [extracellular space] + H2O [cytosol] + ATP [cytosol] -> D-Methionine [cytosol] + ADP [cytosol] + Phosphate [cytosol] + H+ [cytosol] | several | 7.4.2.j | SFE19060.1 and SFE22435.1 | -
rxn05217_c0: Aspartate-H+ symport | L-Aspartate [extracellular space] + H+ [extracellular space] <-> L-Aspartate [cytosol] + H+ [cytosol] | several | - | SFD43777.1 | -
rxn12848_c0: Gly-Cys ABC transporters | Gly-Cys [extracellular space] + H2O [cytosol] + ATP [cytosol] -> ADP [cytosol] + Phosphate [cytosol] + H+ [cytosol] + Gly-Cys [cytosol] | several | 3.A.1.5.- | SFE53674.1 or SFE07305.1 or SFD83252.1 or SFE07239.1 or SFD83277.1 or SFE07271.1 | -
rxn05163_c0: putrescine transport via ABC system | Putrescine [extracellular space] + H2O [cytosol] + ATP [cytosol] -> Putrescine [cytosol] + ADP [cytosol] + Phosphate [cytosol] + H+ [cytosol] | several | 3.6.3.31 | SFE48953.1 or SFE13676.1 or SFE13642.1 or SFE13710.1 | -
rxn05547_c0: oligopeptide-transporting ATPase | Gly-Gln [extracellular space] + H2O [cytosol] + ATP [cytosol] -> ADP [cytosol] + Phosphate [cytosol] + H+ [cytosol] + Gly-Gln [cytosol] | several | 3.6.3.23, 3.A.1.5.- | SFE53674.1 or SFE07305.1 | -
rxn05645_c0: riboflavin transport in via proton symport | Riboflavin [extracellular space] + H+ [extracellular space] <-> H+ [cytosol] + Riboflavin [cytosol] | several | - | SFD52369.1 | -
rxn08475_c0: iron (II) transport via diffusion (extracellular to periplasm) | Fe2+ [cytosol] <-> Fe2+ [extracellular space] | several | - | SFE30671.1 or SFD89475.1 | -
rxn05170_c0: Maltose-ABC transport | H2O [cytosol] + ATP [cytosol] + Maltose [extracellular space] -> ADP [cytosol] + Phosphate [cytosol] + H+ [cytosol] + Maltose [cytosol] | several | 3.6.3.18, 3.6.3.19, 3.A.1.1.- | SFD85604.1 or SFD85656.1 or SFD85628.1 | -
rxn12851_c0: Gly-Try ABC transporters | Gly-Tyr [extracellular space] + H2O [cytosol] + ATP [cytosol] -> ADP [cytosol] + Phosphate [cytosol] + H+ [cytosol] + Gly-Tyr [cytosol] | several | 3.A.1.5.- | SFE53674.1 or SFE07305.1 | -
rxn05209_c0: Proton sodium antiport | H+ [cytosol] + Na+ [extracellular space] <-> H+ [extracellular space] + Na+ [cytosol] | several | - | SFE00515.1 or SFE00515.1 or SFD75860.1 | -
rxn05613_c0: L-methionine S-oxide transport via ABC system | L-Methionine S-oxide [extracellular space] + H2O [cytosol] + ATP [cytosol] -> ADP [cytosol] + Phosphate [cytosol] + H+ [cytosol] + L-Methionine S-oxide [cytosol] | several | - | SFE19060.1 and SFE22435.1 | -
rxn08715_c0: Mercury (Hg+2) ABC transporter (periplasm) | Hg2+ [cytosol] + H2O [cytosol] + ATP [cytosol] -> Hg2+ [extracellular space] + ADP [cytosol] + Phosphate [cytosol] + H+ [cytosol] | several | - | SFE33773.1 or SFE10575.1 or SFD52302.1 | -
rxn05544_c0: oligopeptide-transporting ATPase | Ala-Leu [extracellular space] + H2O [cytosol] + ATP [cytosol] -> ADP [cytosol] + Phosphate [cytosol] + H+ [cytosol] + Ala-Leu [cytosol] | several | 3.6.3.23, 3.A.1.5.- | SFE53674.1 or SFE07305.1 | -
rxn05537_c0: oligopeptide-transporting ATPase | gly-asp-L [extracellular space] + H2O [cytosol] + ATP [cytosol] -> ADP [cytosol] + Phosphate [cytosol] + H+ [cytosol] + gly-asp-L [cytosol] | several | 3.6.3.23 | SFE53674.1 or SFE07305.1 | -
rxn05313_c0: phosphate transport in/out via three Na+ symporter | Phosphate [extracellular space] + 3 Na+ [extracellular space] <-> Phosphate [cytosol] + 3 Na+ [cytosol] | several | 2.A.58.-.- | SFE36747.1 or SFD74499.1 or SFD81031.1 | -
rxn05538_c0: Dipeptide transport via ABC system (gly-pro-L) | gly-pro-L [extracellular space] + H2O [cytosol] + ATP [cytosol] -> ADP [cytosol] + Phosphate [cytosol] + H+ [cytosol] + gly-pro-L [cytosol] | several | 3.A.1.5.- | SFE53674.1 or SFE07305.1 | -
rxn12849_c0: Gly-Leu ABC transporters | Gly-Leu [extracellular space] + H2O [cytosol] + ATP [cytosol] -> ADP [cytosol] + Phosphate [cytosol] + H+ [cytosol] + Gly-Leu [cytosol] | several | 3.A.1.5.- | SFE53674.1 or SFE07305.1 | -
rxn05179_c0: nonpolar-amino-acid-transporting ATPase | H2O [cytosol] + ATP [cytosol] + L-Isoleucine [extracellular space] -> ADP [cytosol] + Phosphate [cytosol] + H+ [cytosol] + L-Isoleucine [cytosol] | several | 3.6.3.22 | SFE05444.1 or SFE05517.1 or SFE05487.1 or SFE05422.1 or SFE05466.1 | -
rxn05223_c0: Biotin ABC transporter | BIOT [extracellular space] + H2O [cytosol] + ATP [cytosol] -> ADP [cytosol] + Phosphate [cytosol] + H+ [cytosol] + BIOT [cytosol] | several | - | SFE20213.1 or SFE45069.1 | -
rxn05534_c0: Dipeptide transport via ABC system (gly-glu) | gly-glu-L [extracellular space] + H2O [cytosol] + ATP [cytosol] -> ADP [cytosol] + Phosphate [cytosol] + H+ [cytosol] + gly-glu-L [cytosol] | several | - | SFE53674.1 or SFE07305.1 | -
rxn05669_c0: L-valine transport in via proton symport | L-Valine [extracellular space] + H+ [extracellular space] <-> H+ [cytosol] + L-Valine [cytosol] | several | - | SFD81773.1 | -
rxn05540_c0: oligopeptide-transporting ATPase | Ala-Gln [extracellular space] + H2O [cytosol] + ATP [cytosol] -> ADP [cytosol] + Phosphate [cytosol] + H+ [cytosol] + Ala-Gln [cytosol] | several | 3.6.3.23, 3.A.1.5.- | SFE53674.1 or SFE07305.1 | -
rxn05536_c0: Dipeptide transport via ABC system (met-ala) | met-L-ala-L [extracellular space] + H2O [cytosol] + ATP [cytosol] -> ADP [cytosol] + Phosphate [cytosol] + H+ [cytosol] + met-L-ala-L [cytosol] | several | 3.A.1.5.- | SFE53674.1 or SFE07305.1 | -
rxn05168_c0: nonpolar-amino-acid-transporting ATPase | H2O [cytosol] + ATP [cytosol] + L-Valine [extracellular space] -> ADP [cytosol] + Phosphate [cytosol] + H+ [cytosol] + L-Valine [cytosol] | several | 3.6.3.22 | SFE05444.1 or SFE05517.1 or SFE05487.1 or SFE05422.1 or SFE05466.1 | -
rxn05546_c0: Dipeptide transport via ABC system (gly-asn) | gly-asn-L [extracellular space] + H2O [cytosol] + ATP [cytosol] -> gly-asn-L [cytosol] + ADP [cytosol] + Phosphate [cytosol] + H+ [cytosol] | several | 3.A.1.5.- | SFE53674.1 or SFE07305.1 | -
rxn05543_c0: oligopeptide-transporting ATPase | Ala-His [extracellular space] + H2O [cytosol] + ATP [cytosol] -> ADP [cytosol] + Phosphate [cytosol] + H+ [cytosol] + Ala-His [cytosol] | several | 3.6.3.23, 3.A.1.5.- | SFE53674.1 or SFE07305.1 | -
rxn10415_c0: L-cystine transport via ABC system | L-Cystine [extracellular space] + H2O [cytosol] + ATP [cytosol] <-> L-Cystine [cytosol] + ADP [cytosol] + Phosphate [cytosol] + H+ [cytosol] | several | 3.A.1.3.- | SFD62901.1 | -
rxn27362_c0: TRANS-RXN-213.ce | Oxalate [extracellular space] + Formate [cytosol] <-> Formate [extracellular space] + Oxalate [cytosol] | several | - | SFE10513.1 | -
rxn08924_c0: Mg2+-importing ATPase | Mg [extracellular space] + H2O [cytosol] + ATP [cytosol] -> Mg [cytosol] + ADP [cytosol] + Phosphate [cytosol] + H+ [cytosol] | several | 3.6.3.2, 7.2.2.m | - | -
rxn05195_c0: ATP phosphohydrolase (ferric-ion-transporting) | fe3 [extracellular space] + H2O [cytosol] + ATP [cytosol] -> fe3 [cytosol] + ADP [cytosol] + Phosphate [cytosol] + H+ [cytosol] | several | 3.6.3.30, 7.2.2.e | - | -
rxn05468_c0: O2 transport via diffusion | O2 [extracellular space] <-> O2 [cytosol] | several | - | - | -
rxn05467_c0: CO2 transporter via diffusion | CO2 [extracellular space] <-> CO2 [cytosol] | several | - | - | -
rxn05318_c0: ADNt2r | H+ [extracellular space] + Adenosine [extracellular space] -> H+ [cytosol] + Adenosine [cytosol] | several | - | - | -
rxn10832_c0: CoA transporter | CoA [extracellular space] -> CoA [cytosol] | several | - | - | -
rxn08680_c0: GTP transport via diffusion (extracellular to periplasm) | GTP [extracellular space] -> GTP [cytosol] | several | - | - | -
rxn09689_c0: Transport of 7,8-diaminononanoate, extracellular | 7-8-Diaminononanoate [cytosol] + H+ [cytosol] -> H+ [extracellular space] + 7-8-Diaminononanoate [extracellular space] | several | - | - | -
rxn05317_c0: Transport of deoxyadenosine, extracellular | H+ [extracellular space] + Deoxyadenosine [extracellular space] -> H+ [cytosol] + Deoxyadenosine [cytosol] | several | - | - | -
rxn09686_c0: dTTP reversible uniport | TTP [extracellular space] -> TTP [cytosol] | several | - | - | -
rxn05148_c0: Heme transport via ABC system | H2O [cytosol] + ATP [cytosol] + Heme [extracellular space] -> ADP [cytosol] + Phosphate [cytosol] + Heme [cytosol] + H+ [cytosol] | several | - | - | -
rxn09657_c0: Thiamine transporter | H+ [extracellular space] + Thiamin [extracellular space] -> H+ [cytosol] + Thiamin [cytosol] | several | - | - | -
rxn13360_c0: NADP transporter | NADP [extracellular space] -> NADP [cytosol] | several | - | - | -
rxn05618_c0: manganese transport in via proton symport | Mn2+ [extracellular space] + H+ [extracellular space] -> Mn2+ [cytosol] + H+ [cytosol] | several | 2.A.55.-.- | - | -
rxn08241_c0: cobalt (Co+2) transport via diffusion (extracellular to periplasm) | Co2+ [extracellular space] -> Co2+ [cytosol] | several | - | - | -
rxn09701_c0: Transport of 8-amino-7-oxononanoate, extracellular | H+ [extracellular space] + 8-Amino-7-oxononanoate [extracellular space] -> H+ [cytosol] + 8-Amino-7-oxononanoate [cytosol] | several | - | - | -
rxn12647_c0: Dinucleoside transport (dATP) | dATP [extracellular space] -> dATP [cytosol] | several | - | - | -
rxn05596_c0: potassium transport out via proton antiport | H+ [cytosol] + K+ [extracellular space] -> H+ [extracellular space] + K+ [cytosol] | several | 2.A.37.-.- | - | -
rxn05255_c0: folate transport via proton simport | H+ [extracellular space] + Folate [extracellular space] -> H+ [cytosol] + Folate [cytosol] | several | - | - | -
rxn07917_c0: 1,2 diacylglycerol transport via flipping (periplasm to cytoplasm, n-C18:0) | 1,2-Diacyl-sn-glycerol dioctadecanoyl [extracellular space] -> 1,2-Diacyl-sn-glycerol dioctadecanoyl [cytosol] | several | - | - | -
rxn08676_c0: Reduced glutathione via ABC system (periplasm) | H2O [cytosol] + ATP [cytosol] + GSH [extracellular space] -> ADP [cytosol] + Phosphate [cytosol] + GSH [cytosol] + H+ [cytosol] | several | 7.4.2.i | - | -
rxn08233_c0: Chloride/proton antiport | H+ [cytosol] + 2 Cl- [extracellular space] -> H+ [extracellular space] + 2 Cl- [cytosol] | several | - | - | -
rxn08921_c0: magnesium (Mg+2) transport in/out via proton antiport (periplasm) | 2 H+ [cytosol] + Mg [extracellular space] -> 2 H+ [extracellular space] + Mg [cytosol] | several | - | - | -
rxn29260_c0: TRANS-RXNBWI-115525 | H+ [cytosol] + fe3 [extracellular space] -> H+ [extracellular space] + fe3 [cytosol] | several | - | - | -
rxn10481_c0: Copper transport via ABC system | Cu2+ [extracellular space] + H2O [cytosol] + ATP [cytosol] -> Cu2+ [cytosol] + ADP [cytosol] + Phosphate [cytosol] + H+ [cytosol] | several | - | SFE33773.1 or SFE10575.1 or SFD52302.1 | -
rxn05528_c0: Copper-transporting ATPase | H2O [cytosol] + ATP [cytosol] + Cu2+ [cytosol] -> ADP [cytosol] + Phosphate [cytosol] + Cu2+ [extracellular space] + H+ [cytosol] | several | 3.6.3.-, 3.6.3.4, 3.A.3.-.- | SFE33773.1 or SFE10575.1 or SFD52302.1 | -
rxn14424_c0: cytochrome-aa oxidase (2 protons translocated) | cytochrome-aa-red [cytosol] + 0.5 O2 [cytosol] + 4 H+ [cytosol] -> cytochrome-aa-ox [cytosol] + H2O [cytosol] + 2 H+ [extracellular space] | several | - | - | -
rxn14423_c0: cytochrome-aa reductase (menaquinol: 2 protons) | Menaquinol 8 [cytosol] + cytochrome-aa-ox [cytosol] -> 2 H+ [extracellular space] + Menaquinone 8 [cytosol] + cytochrome-aa-red [cytosol] | several | - | - | -

Genes: SFE19060.1, SFE22435.1, SFE33773.1, SFE10575.1, SFD52302.1, SFE53674.1, SFE07305.1, SFE02419.1, SFD75782.1, SFD84011.1, SFE47660.1, SFD43777.1, SFD75860.1, SFE05517.1, SFE05487.1, SFE05422.1, SFE05466.1, SFE05444.1, SFD81773.1, SFE54006.1, SFD99637.1, SFE10775.1, SFD98227.1, SFD98190.1, SFD98159.1, SFD98257.1, SFE05560.1, SFD51393.1, SFE19020.1, SFD80426.1, SFD80481.1, SFD80453.1, SFD89214.1, SFD77542.1, SFE48953.1, SFE13676.1, SFE13642.1, SFE13710.1, SFD83252.1, SFE07239.1, SFD83277.1, SFE07271.1, SFE32298.1, SFE32360.1, SFE00229.1, SFE00168.1, SFE00196.1, SFE00272.1, SFD52369.1, SFE23674.1, SFD62463.1, SFD62522.1, SFE23617.1, SFE23645.1, SFD62488.1, SFE30671.1, SFD89475.1, SFD85604.1, SFD85656.1, SFD85628.1, SFE00515.1, SFE51291.1, SFD50096.1, SFD89186.1, SFE36747.1, SFD74499.1, SFD81031.1, SFE44989.1, SFE20213.1, SFE45069.1, SFD71842.1, SFD96196.1, SFD44746.1, SFE23433.1, SFD42394.1, SFD65614.1, SFD96219.1, SFD84541.1, SFD87502.1, SFD55713.1, SFD96459.1, SFE45544.1, SFD74036.1, SFD96167.1, SFD96124.1, SFD62901.1, SFE10513.1